Plasmodium knowlesi strain H_GCF_000006355.2.faa (wupeng1998/PEAR): Cysteine Metabolism
Organism: Plasmodium knowlesi strain H
8 reactions and 6 genes.
The model file names no subsystems; reactions are grouped by the subsystem or pathway that their identifiers have in BiGG, VMH, KEGG or MetaCyc, so a group may be only a fragment of its pathway.

reaction | equation | compartment | EC | gene rule | PMID
3-sulfino-alanine transaminase (irreversible) | 3-Sulfino-L-alanine + 2-Oxoglutarate + H+ <=> 3-Sulfinopyruvate + L-Glutamate | cytosol | 2.6.1.1 | XP_002257988.1 | -
ASPA2 | 3-Sulfino-L-alanine + 2-Oxoglutarate + H+ => 3-Sulfinopyruvate + L-Glutamate | cytosol | - | - | -
Sulfate adenyltransferase | ATP + GTP + H2O + Sulfate => Adenosine 5'-phosphosulfate + GDP + Phosphate + Diphosphate | cytosol | 2.7.7.4 | XP_002261321.1 or XP_002261322.1 | -
Adenylyl-sulfate kinase | Adenosine 5'-phosphosulfate + ATP => ADP + H+ + 3'-Phosphoadenylyl sulfate | cytosol | 2.7.1.25 | XP_002261321.1 | -
Phosphoadenylyl-sulfate reductase (thioredoxin) | 3'-Phosphoadenylyl sulfate + Reduced thioredoxin => 2 H+ + Adenosine 3',5'-bisphosphate + Sulfite + Oxidized thioredoxin | cytosol | 1.8.4.8 | XP_038969813.1 | -
3',5'-bisphosphate nucleotidase | H2O + Adenosine 3',5'-bisphosphate => AMP + Phosphate | cytosol | 3.1.3.7, 3.1.3.97 | - | -
Sulfite reductase (NADPH2) | 5 H+ + 3 NADPH + Sulfite => 3 H2O + Hydrogen sulfide + 3 NADP+ | cytosol | 1.8.1.2 | XP_002260370.1 | -
Phosphoadenylyl-sulfate reductase (glutaredoxin) | Glutaredoxin (reduced) + 3'-Phosphoadenylyl sulfate => Glutaredoxin (oxidized) + 2 H+ + Adenosine 3',5'-bisphosphate + Sulfite | cytosol | 1.8.4.8 | XP_002261606.1 | -

Genes: XP_002257988.1, XP_002261321.1, XP_038969813.1, XP_002261606.1, XP_002261322.1, XP_002260370.1